Reactions with no subsystem in an organism or community that the file does not name (part 2 of 2)
Subsystem of MGYG000311145.gff (ParkinsonLab/ChickenGIT_modeling), a genome-scale metabolic model of an organism or community that the file does not name. It holds 340 reactions and 11 genes.

160. 7,8-dihydropteroate:L-glutamate ligase (ADP-forming) (rxn01603_c0), EC 6.3.2.12
   ATP + L-Glutamate + Dihydropteroate => ADP + Phosphate + H+ + Dihydrofolate  (cytosol)
   MetaNetX MNXR97403

161. L-Alanine:3-oxopropanoate aminotransferase (rxn00656_c0), EC 2.6.1.18
   L-Alanine + 3-Oxopropanoate <=> Pyruvate + beta-Alanine  (cytosol)
   KEGG R00907; MetaNetX MNXR95865

162. L-Aspartate-4-semialdehyde hydro-lyase (adding pyruvate and cyclizing) (rxn01644_c0), EC 4.2.1.52
   Pyruvate + L-Aspartate4-semialdehyde => H2O + H+ + (2S,4S)-4-Hydroxy-2,3,4,5-tetrahydrodipicolinate  (cytosol)

163. 2,3,4,5-Tetrahydrodipicolinate:NAD+ oxidoreductase (rxn02928_c0), EC 1.3.1.26
   H+ + NADH + (2S,4S)-4-Hydroxy-2,3,4,5-tetrahydrodipicolinate => H2O + NAD + tetrahydrodipicolinate  (cytosol)

164. diaminopimelate dehydrogenase (rxn10484_c0)
   2 H+ + NH3 + NADPH + tetrahydrodipicolinate <=> NADP + meso-2,6-Diaminopimelate  (cytosol)
   MetaNetX MNXR97142

165. pyruvate reversible transport via proton symport (rxn05469_c0)
   H+ [extracellular space] + Pyruvate [extracellular space] <=> H+ [cytosol] + Pyruvate [cytosol]

166. Pantothenate amidohydrolase (rxn01792_c0), EC 3.5.1.22
   H2O + PAN <=> beta-Alanine + Pantoate  (cytosol)
   KEGG R02474; MetaNetX MNXR107532

167. (R)-Pantoate:NADP+ 2-oxidoreductase (rxn01790_c0), EC 1.1.1.169
   NADP + Pantoate <=> H+ + NADPH + 2-Dehydropantoate  (cytosol)
   KEGG R02472; MetaNetX MNXR97779

168. pantothenate mitochondrial transport (rxn09728_c0)
   Pantoate [cytosol] <=> Pantoate [extracellular space]

169. ATP:oxaloacetate carboxy-lyase (transphosphorylating;phosphoenolpyruvate-forming) (rxn00247_c0), EC 4.1.1.49
   ATP + Oxaloacetate <=> ADP + Phosphoenolpyruvate + CO2  (cytosol)
   KEGG R00341; MetaNetX MNXR103099

170. (S)-Malate:NADP+ oxidoreductase (rxn00249_c0), EC 1.1.1.299, 1.1.1.82
   NADP + L-Malate <=> H+ + NADPH + Oxaloacetate  (cytosol)
   KEGG R00343; MetaNetX MNXR101444

171. 2-(Formamido)-N1-(5-phosphoribosyl)acetamidine cyclo-ligase (ADP-forming) (rxn02937_c0), EC 6.3.3.1
   ATP + 5'-Phosphoribosylformylglycinamidine => ADP + Phosphate + H+ + AIR  (cytosol)
   MetaNetX MNXR108734

172. phosphoribosylaminoimidazole carboxylase (ATP-dependent) (rxn10053_c0)
   H2O + ATP + CO2 + AIR => ADP + Phosphate + 2 H+ + 5'-Phosphoribosyl-4-carboxy-5-aminoimidazole  (cytosol)

173. 1-(5-Phosphoribosyl)-5-amino-4-carboxyimidazole:L-aspartate ligase (ADP-forming) (rxn03147_c0), EC 6.3.2.6
   ATP + L-Aspartate + 5'-Phosphoribosyl-4-carboxy-5-aminoimidazole => ADP + Phosphate + H+ + SAICAR  (cytosol)
   MetaNetX MNXR103158

174. IMP 1,2-hydrolase (decyclizing) (rxn00832_c0), EC 2.1.2.3, 3.5.4.10
   H2O + IMP <=> FAICAR  (cytosol)
   KEGG R01127; MetaNetX MNXR100783

175. 5-deoxyadenosine phosphorylase (rxn39250_c0)
   Phosphate + 5'-Deoxyadenosine => Adenine + 5-Deoxyribose-1-phosphate  (cytosol)

176. S-methyl-5-thioribose-1-phosphate isomerase (rxn39251_c0)
   5-Deoxyribose-1-phosphate <=> 5-deoxy-D-ribulose-1-phosphate-c0  (cytosol)

177. 5-deoxyribulose-1-phosphate aldolase (rxn39252_c0)
   5-deoxy-D-ribulose-1-phosphate-c0 <=> Acetaldehyde + Glycerone-phosphate  (cytosol)

178. acetaldehyde transport via diffusion (extracellular to periplasm) (rxn08032_c0)
   Acetaldehyde [cytosol] <=> Acetaldehyde [extracellular space]

179. 2-deoxy-D-ribose-5-phosphate acetaldehyde-lyase (D-glyceraldehyde-3-phosphate-forming) (rxn00784_c0), EC 4.1.2.4
   deoxyribose-5-phosphate <=> Acetaldehyde + Glyceraldehyde3-phosphate  (cytosol)
   KEGG R01066; MetaNetX MNXR97787

180. rxn01024 (rxn01024_c0), EC 2.7.1.59, 4.2.1.66, 5.1.3.8
   NH3 + Acetaldehyde + HCN <=> H2O + H+ + alpha-Aminopropiononitrile  (cytosol)
   KEGG R01410; MetaNetX MNXR106976

181. alpha-Aminopropiononitrile aminohydrolase (rxn09519_c0), EC 3.5.5.1
   2 H2O + H+ + alpha-Aminopropiononitrile <=> NH3 + L-Alanine  (cytosol)
   KEGG R03542; MetaNetX MNXR102071

182. alanine racemase (rxn00283_c0), EC 5.1.1.10, 5.1.1.1
   L-Alanine <=> D-Alanine  (cytosol)
   KEGG R00401; MetaNetX MNXR95693

183. D-Amino acid dehydrogenase (rxn08291_c0), EC 1.4.99.6
   H2O + H+ + D-Alanine + FAD => Pyruvate + NH3 + FADH2  (cytosol)

184. Pyridoxal 5-phosphate synthase (rxn05144_c0), EC 4.3.3.6
   L-Glutamine + Glyceraldehyde3-phosphate + D-Ribulose5-phosphate => 3 H2O + Phosphate + H+ + L-Glutamate + Pyridoxal phosphate  (cytosol)
   KEGG R07456; MetaNetX MNXR103369

185. sn-Glycerol-3-phosphate:NAD+ 2-oxidoreductase (rxn00611_c0), EC 1.1.1.8, 1.1.1.94
   H+ + NADH + Glycerone-phosphate => NAD + Glycerol-3-phosphate  (cytosol)
   KEGG R00842; MetaNetX MNXR99876

186. acyl-CoA:sn-glycerol-3-phosphate 1-O-acyltransferase (rxn10204_c0), EC 2.3.1.15
   Glycerol-3-phosphate + strcoa => CoA + 1-octadecanoyl-sn-glycerol 3-phosphate  (cytosol)

187. stearoyl-1-acylglycerol-3-phosphate O-acyltransferase (rxn10213_c0), EC 2.3.1.51
   H+ + strcoa + 1-octadecanoyl-sn-glycerol 3-phosphate => CoA + 1,2-dioctadecanoyl-sn-glycerol 3-phosphate  (cytosol)

188. Phosphatidate phosphatase (n-C18:0) (rxn09067_c0), EC 3.1.3.4
   H2O + 1,2-dioctadecanoyl-sn-glycerol 3-phosphate => Phosphate + H+ + 1,2-Diacyl-sn-glycerol dioctadecanoyl  (cytosol)

189. isoheptadecanoyl-glycerol-3-phosphate O-acyltransferase (rxn10205_c0), EC 2.3.1.15
   Glycerol-3-phosphate + fa11coa => CoA + 1-isoheptadecanoyl-sn-glycerol 3-phosphate  (cytosol)

190. isoheptadecanoyl-1-acylglycerol-3-phosphate O-acyltransferase (rxn10214_c0), EC 2.3.1.51
   fa11coa + 1-isoheptadecanoyl-sn-glycerol 3-phosphate => H+ + CoA + 1,2-diisoheptadecanoyl-sn-glycerol 3-phosphate  (cytosol)

191. isoheptadecanoyl-phosphatidic acid phosphatase (rxn10238_c0), EC 3.1.3.4
   H2O + 1,2-diisoheptadecanoyl-sn-glycerol 3-phosphate => Phosphate + H+ + 1,2-Diisoheptadecanoyl-sn-glycerol  (cytosol)

192. anteisoheptadecanoyl-glycerol-3-phosphate O-acyltransferase (rxn10206_c0), EC 2.3.1.15
   Glycerol-3-phosphate + fa12coa => CoA + 1-anteisoheptadecanoyl-sn-glycerol 3-phosphate  (cytosol)

193. anteisoheptadecanoyl-1-acylglycerol-3-phosphate O-acyltransferase (rxn10215_c0), EC 2.3.1.51
   fa12coa + 1-anteisoheptadecanoyl-sn-glycerol 3-phosphate => H+ + CoA + 1,2-dianteisoheptadecanoyl-sn-glycerol 3-phosphate  (cytosol)

194. anteisoheptadecanoyl-phosphatidic acid phosphatase (rxn10239_c0), EC 3.1.3.4
   H2O + 1,2-dianteisoheptadecanoyl-sn-glycerol 3-phosphate => Phosphate + H+ + 1,2-Dianteisoheptadecanoyl-sn-glycerol  (cytosol)

195. L-aspartate oxidase (rxn13812_c0)
   Glycerone-phosphate + L-Aspartate + FAD => 2 H2O + Phosphate + FADH2 + Quinolinate  (cytosol)

196. Nicotinate-nucleotide:pyrophosphate phosphoribosyltransferase (carboxylating) (rxn02402_c0), EC 2.4.2.19
   H+ + PRPP + Quinolinate => PPi + CO2 + Nicotinate ribonucleotide  (cytosol)
   KEGG R03348; MetaNetX MNXR101980

197. ATP:GDP phosphotransferase (rxn00237_c0), EC 2.7.4.6
   ATP + GDP <=> ADP + GTP  (cytosol)
   KEGG R00330; MetaNetX MNXR96119

198. Acetyl-CoA:glycine C-acetyltransferase (rxn00274_c0), EC 2.3.1.29
   Acetyl-CoA + Glycine <=> CoA + L-2-Amino-acetoacetate  (cytosol)
   KEGG R00371; MetaNetX MNXR100313

199. GTP 7,8-8,9-dihydrolase (rxn00299_c0), EC 3.5.4.16
   H2O + GTP => 2 H+ + Formate + 7,8-Dihydroneopterin 3'-triphosphate  (cytosol)
   KEGG R00424; MetaNetX MNXR100453

200. Dihydroneopterin triphosphate pyrophosphatase (rxn03173_c0), EC 3.6.1.-, 3.6.1.67
   H2O + 7,8-Dihydroneopterin 3'-triphosphate => H+ + PPi + Dihydroneopterin phosphate  (cytosol)
   KEGG R04638; MetaNetX MNXR97680

201. Dihydroneopterin monophosphate dephosphorylase (rxn03168_c0), EC 3.6.1.-
   Phosphate + Dihydroneopterin <=> H2O + Dihydroneopterin phosphate  (cytosol)
   MetaNetX MNXR97679

202. Glycolate:NADP+ oxidoreductase (rxn00324_c0), EC 1.1.1.26
   NADP + Glycolate <=> H+ + NADPH + Glyoxalate  (cytosol)
   KEGG R00465; MetaNetX MNXR100332

203. ATP:L-aspartate 4-phosphotransferase (rxn00337_c0), EC 2.7.2.4
   ATP + L-Aspartate <=> ADP + 4-Phospho-L-aspartate  (cytosol)
   KEGG R00480; MetaNetX MNXR96085

204. L-Aspartate-4-semialdehyde:NADP+ oxidoreductase (phosphorylating) (rxn01643_c0), EC 1.2.1.11
   Phosphate + NADP + L-Aspartate4-semialdehyde <=> H+ + NADPH + 4-Phospho-L-aspartate  (cytosol)
   KEGG R02291; MetaNetX MNXR96039

205. ATP:CMP phosphotransferase (rxn00364_c0), EC 2.7.4.14, 2.7.4.25
   ATP + H+ + CMP => ADP + CDP  (cytosol)
   KEGG R00512; MetaNetX MNXR97047

206. D-Ribose 1,5-phosphomutase (rxn00778_c0), EC 5.4.2.2, 2.7.5.1
   Ribose 1-phosphate <=> ribose-5-phosphate  (cytosol)
   MetaNetX MNXR106810

207. ATP:dADP phosphotransferase (rxn00839_c0), EC 2.7.4.6
   ATP + dADP <=> ADP + dATP  (cytosol)
   KEGG R01137; MetaNetX MNXR101940

208. 5,10-methylenetetrahydrofolate:NADP+ oxidoreductase (rxn00907_c0), EC 1.5.1.5
   NADP + 5-10-Methylenetetrahydrofolate <=> NADPH + 5-10-Methenyltetrahydrofolate  (cytosol)
   KEGG R01220; MetaNetX MNXR101749

209. 5,10-Methenyltetrahydrofolate 5-hydrolase(decyclizing) (rxn01211_c0), EC 3.5.4.9
   H2O + 5-10-Methenyltetrahydrofolate <=> H+ + 10-Formyltetrahydrofolate  (cytosol)
   KEGG R01655; MetaNetX MNXR101748

210. L-asparagine hydro-lyase (3-cyanoalanine-forming) (rxn00937_c0), EC 4.2.1.65
   L-Asparagine <=> H2O + L-3-Cyanoalanine  (cytosol)
   KEGG R01267; MetaNetX MNXR106897

211. D-Glycerate:NAD+ 2-oxidoreductase (rxn01011_c0), EC 1.1.1.26
   NAD + Glycerate <=> H+ + NADH + Hydroxypyruvate  (cytosol)
   KEGG R01388; MetaNetX MNXR100325

212. L-serine:NAD+ oxidoreductase (deaminating) (rxn00419_c0), EC 1.4.1.7
   H2O + NAD + L-Serine <=> H+ + NADH + NH3 + Hydroxypyruvate  (cytosol)
   KEGG R00581; MetaNetX MNXR106590

213. D-Mannose 6-phosphate 1,6-phosphomutase (rxn01329_c0), EC 5.4.2.8, 2.7.5.7
   D-mannose-6-phosphate <=> D-Mannose1-phosphate  (cytosol)
   KEGG R01818; MetaNetX MNXR101729

214. Sedoheptulose 1,7-bisphosphate 1-phosphohydrolase (rxn01345_c0), EC 3.1.3.11, 3.1.3.37
   H2O + Sedoheptulose 1,7-bisphosphate => Phosphate + Sedoheptulose7-phosphate  (cytosol)
   KEGG R01845; MetaNetX MNXR104279

215. (S)-dihydroorotate:NADP+ oxidoreductase (rxn01359_c0), EC 1.3.1.15
   NADP + S-Dihydroorotate <=> H+ + NADPH + Orotate  (cytosol)
   KEGG R01866; MetaNetX MNXR107210

216. Orotidine-5'-phosphate:diphosphate phospho-alpha-D-ribosyl-transferase (rxn01362_c0), EC 2.4.2.10
   PRPP + Orotate => H+ + PPi + Orotidylic acid  (cytosol)
   KEGG R01870; MetaNetX MNXR102231

217. orotidine-5'-phosphate carboxy-lyase (UMP-forming) (rxn00710_c0), EC 4.1.1.23
   H+ + Orotidylic acid => CO2 + UMP  (cytosol)
   KEGG R00965; MetaNetX MNXR102190

218. Acetyl-CoA:D-glucosamine-6-phosphate N-acetyltransferase (rxn01483_c0), EC 2.3.1.4
   Acetyl-CoA + D-Glucosamine phosphate => H+ + CoA + N-Acetyl-D-glucosamine 6-phosphate  (cytosol)
   KEGG R02058; MetaNetX MNXR95248

219. N-D-ribosylpurine ribohydrolase (rxn01683_c0), EC 3.2.2.1
   H2O + Nebularine <=> D-Ribose + Purine  (cytosol)
   KEGG R02341; MetaNetX MNXR107451

220. 2-Deoxy-D-ribose 1-phosphate 1,5-phosphomutase (rxn01986_c0), EC 5.4.2.7
   deoxyribose-1-phosphate <=> deoxyribose-5-phosphate  (cytosol)
   KEGG R02749; MetaNetX MNXR103116

221. (S)-3-methyl-2-oxopentanoate:NAD+ 2-oxidoreductase (CoA-methylbutanoylating) (rxn02269_c0), EC 1.2.1.25
   NAD + CoA + 3MOP => NADH + CO2 + 2-Methylbutyryl-CoA  (cytosol)
   MetaNetX MNXR102174

222. b-ketoacyl synthetase (Anteiso-C17:0) (rxn05276_c0)
   17 H+ + 12 NADPH + 6 Malonyl-CoA + 2-Methylbutyryl-CoA => 5 H2O + 7 CoA + 12 NADP + 6 CO2 + fa12  (cytosol)

223. FACOAL170(anteiso) (rxn05251_c0), EC 6.2.1.2, 6.2.1.3
   ATP + CoA + fa12 => AMP + PPi + fa12coa  (cytosol)

224. UDP-N-acetylmuramate:NADP+ oxidoreductase (rxn02284_c0), EC 1.3.1.98, 1.1.1.158
   H+ + NADH + UDP-N-acetylglucosamine enolpyruvate => NAD + UDP-MurNAc  (cytosol)
   MetaNetX MNXR108012

225. 2-amino-4-hydroxy-6-(D-erythro-1,2,3-trihydroxypropyl)-7,8-dihydropteridine glycolaldehyde-lyase (rxn02504_c0), EC 4.1.2.25
   Dihydroneopterin => Glycolaldehyde + 6-hydroxymethyl dihydropterin  (cytosol)
   MetaNetX MNXR97415

226. 2-amino-4-hydroxy-6-hydroxymethyl-7,8-dihydropteridine:4-aminobenzoate 2-amino-4-hydroxydihydropteridine-6-methenyltransferase (rxn02200_c0), EC 2.5.1.15
   ABEE + 6-hydroxymethyl dihydropterin => H2O + Dihydropteroate  (cytosol)
   MetaNetX MNXR107926

227. Octanoyl-CoA:oxygen 2-oxidoreductase (rxn02679_c0), EC 1.3.3.6, 1.3.99.-, 1.3.99.13
   H+ + FAD + Octanoyl-CoA <=> FADH2 + (2E)-Octenoyl-CoA  (cytosol)
   KEGG R03777; MetaNetX MNXR95304

228. (S)-Hydroxyoctanoyl-CoA hydro-lyase (rxn03247_c0), EC 4.2.1.17
   (S)-Hydroxyoctanoyl-CoA <=> H2O + (2E)-Octenoyl-CoA  (cytosol)
   KEGG R04746; MetaNetX MNXR97888

229. UDP-N-acetylmuramoyl-L-alanyl-D-glutamyl-meso-2,6-diaminoheptanedioate:D-alanyl-D-alanine ligase(ADP-forming) (rxn03164_c0), EC 6.3.2.10
   ATP + Ala-Ala + UDP-N-acetylmuramoyl-L-alanyl-D-gamma-glutamyl-meso-2-6-diaminopimelate => ADP + Phosphate + H+ + UDP-N-acetylmuramoyl-L-alanyl-D-glutamyl-6-carboxy-L-lysyl-D-alanyl- D-alanine  (cytosol)
   KEGG R04617; MetaNetX MNXR109004

230. (S)-Hydroxyoctanoyl-CoA:NAD+ oxidoreductase (rxn03246_c0), EC 1.1.1.35
   NAD + (S)-Hydroxyoctanoyl-CoA <=> H+ + NADH + 3-Oxooctanoyl-CoA  (cytosol)
   KEGG R04745; MetaNetX MNXR100544

231. Hexanoyl-CoA:acetyl-CoA C-acyltransferase (rxn03248_c0), EC 2.3.1.16
   Acetyl-CoA + Hexanoyl-CoA <=> CoA + 3-Oxooctanoyl-CoA  (cytosol)
   KEGG R04747; MetaNetX MNXR109092

232. (S)-Hydroxyhexanoyl-CoA:NAD+ oxidoreductase (rxn03249_c0), EC 1.1.1.35
   NAD + (S)-Hydroxyhexanoyl-CoA <=> H+ + NADH + 3-Oxohexanoyl-CoA  (cytosol)
   KEGG R04748; MetaNetX MNXR100543

233. butanoyl-CoA:acetyl-CoA C-butanoyltransferase (rxn00874_c0), EC 2.3.1.16
   Acetyl-CoA + Butyryl-CoA <=> CoA + 3-Oxohexanoyl-CoA  (cytosol)
   KEGG R01177; MetaNetX MNXR95196

234. (S)-Hydroxyhexanoyl-CoA hydro-lyase (rxn03250_c0), EC 4.2.1.17
   (S)-Hydroxyhexanoyl-CoA <=> H2O + (2E)-Hexenoyl-CoA  (cytosol)
   KEGG R04749; MetaNetX MNXR97886

235. Hexanoyl-CoA:(acceptor) 2,3-oxidoreductase (rxn03251_c0), EC 1.3.3.6, 1.3.8.1, 1.3.99.-
   H+ + FAD + Hexanoyl-CoA <=> FADH2 + (2E)-Hexenoyl-CoA  (cytosol)
   KEGG R04751; MetaNetX MNXR109093

236. Na+ Glutamine symporter (rxn05216_c0)
   Na+ [extracellular space] + L-Glutamine [extracellular space] <=> L-Glutamine [cytosol] + Na+ [cytosol]

237. Xanthosine-5'-phosphate:L-glutamine amido-ligase (AMP-forming) (rxn00917_c0), EC 6.3.5.2
   H2O + ATP + L-Glutamine + XMP => 3 H+ + AMP + PPi + L-Glutamate + GMP  (cytosol)
   KEGG R01231; MetaNetX MNXR100384

238. para-aminobenzoate synthetase component II (rxn11258_c0)
   L-Glutamine + Chorismate => H+ + Pyruvate + L-Glutamate + ABEE  (cytosol)

239. Na+/Proline-L symporter (rxn05221_c0)
   Na+ [extracellular space] + L-Proline [extracellular space] <=> Na+ [cytosol] + L-Proline [cytosol]
   MetaNetX MNXR103197

240. Riboflavin permease (rxn05224_c0)
   Riboflavin [extracellular space] <=> Riboflavin [cytosol]

241. ATP:riboflavin 5'-phosphotransferase (rxn00392_c0), EC 2.7.1.26
   ATP + Riboflavin => ADP + H+ + FMN  (cytosol)
   KEGG R00549; MetaNetX MNXR103429

242. ATP:FMN adenylyltransferase (rxn00122_c0), EC 2.7.7.2
   ATP + FMN <=> PPi + FAD  (cytosol)
   KEGG R00161; MetaNetX MNXR95501

243. L-leucine transport in via sodium symport (rxn05240_c0)
   Na+ [extracellular space] + L-Leucine [extracellular space] <=> Na+ [cytosol] + L-Leucine [cytosol]
   MetaNetX MNXR101056

244. L-leucine:NAD+ oxidoreductase(deaminating) (rxn00804_c0), EC 1.4.1.9
   H2O + NAD + L-Leucine <=> H+ + NADH + NH3 + 4MOP  (cytosol)
   KEGG R01088; MetaNetX MNXR101096

245. 4-methyl-2-oxopentanoate:NAD+ oxidoreductase (CoA-mehtylpropanoylating) (rxn01207_c0), EC 1.2.1.25
   NAD + CoA + 4MOP => NADH + CO2 + Isovaleryl-CoA  (cytosol)
   KEGG R01651; MetaNetX MNXR102172

246. b-ketoacyl synthetase (Iso-C17:0) (rxn05275_c0)
   17 H+ + 12 NADPH + 6 Malonyl-CoA + Isovaleryl-CoA => 5 H2O + 7 CoA + 12 NADP + 6 CO2 + fa11  (cytosol)

247. FACOAL170(ISO) (rxn05252_c0), EC 6.2.1.2, 6.2.1.3
   ATP + CoA + fa11 => AMP + PPi + fa11coa  (cytosol)

248. Branched chain amino acid:H+ symporter (Isoleucine) (rxn05244_c0)
   H+ [extracellular space] + L-Isoleucine [extracellular space] <=> H+ [cytosol] + L-Isoleucine [cytosol]

249. Valine:(S)-3-methyl-2-oxopentanoate aminotransferase (rxn01577_c0), EC 2.6.1.32
   L-Valine + 3MOP <=> L-Isoleucine + 3-Methyl-2-oxobutanoate  (cytosol)
   KEGG R02200; MetaNetX MNXR107369

250. 3-methyl-2-oxobutanoate:NAD+ oxidoreductase (CoA-mehtylpropanoylating) (rxn00899_c0), EC 1.2.1.25
   NAD + CoA + 3-Methyl-2-oxobutanoate => NADH + CO2 + Isobutyryl-CoA  (cytosol)
   KEGG R01210; MetaNetX MNXR102173

251. 2-Methylpropanoyl-CoA CoA-carbonylmutase (rxn00877_c0), EC 5.4.99.13
   Isobutyryl-CoA <=> Butyryl-CoA  (cytosol)
   KEGG R01181; MetaNetX MNXR100777

252. fatty acid oxidation (Butanoyl-CoA ) (rxn10074_c0)
   H2O + NAD + FAD + Butyryl-CoA => NADH + FADH2 + Acetoacetyl-CoA  (cytosol)

253. acetyl-CoA:acetoacetyl-CoA C-acetyltransferase (thioester-hydrolysing, carboxymethyl-forming) (rxn01454_c0), EC 2.3.3.10, 4.1.3.5
   H2O + Acetyl-CoA + Acetoacetyl-CoA => H+ + CoA + HMG-CoA  (cytosol)
   KEGG R01978; MetaNetX MNXR107257

254. (R)-Mevalonate:NAD+ oxidoreductase (CoA-acetylating) (rxn01500_c0), EC 1.1.1.88
   2 H+ + 2 NADH + HMG-CoA => 2 NAD + CoA + Mevalonic acid  (cytosol)
   KEGG R02081; MetaNetX MNXR107303

255. ATP:(R)-mevalonate 5-phosphotransferase (rxn01607_c0), EC 2.7.1.36
   ATP + Mevalonic acid => ADP + H+ + 5-phosphomevalonate  (cytosol)
   KEGG R02245; MetaNetX MNXR101495

256. phosphomevalonate dehydratase (rxn90109_c0)
   5-phosphomevalonate => H2O + trans-anhydromevalonate 5-phosphate-c0  (cytosol)

257. anhydromevalonate phosphate decarboxylase (rxn13772_c0), EC 4.1.1.33
   H+ + trans-anhydromevalonate 5-phosphate-c0 => CO2 + Isopentenyl phosphate  (cytosol)

258. isopentenyl phosphate kinase (rxn20839_c0), EC 2.7.4.-, 2.7.4.26
   ATP + H+ + Isopentenyl phosphate <=> ADP + Isopentenyldiphosphate  (cytosol)

259. Isopentenyl-diphosphate delta3-delta2-isomerase (rxn00830_c0), EC 5.3.3.2
   Isopentenyldiphosphate <=> DMAPP  (cytosol)
   KEGG R01123; MetaNetX MNXR100796

260. Dimethylallyl-diphosphate:isopentenyl-diphosphate (rxn01213_c0), EC 2.5.1.1
   Isopentenyldiphosphate + DMAPP <=> H+ + PPi + Geranyldiphosphate  (cytosol)
   KEGG R01658; MetaNetX MNXR97512

261. Geranyl-diphosphate:isopentenyl-diphosphate geranyltrans-transferase (rxn01466_c0), EC 2.5.1.10
   Isopentenyldiphosphate + Geranyldiphosphate => H+ + PPi + Farnesyldiphosphate  (cytosol)
   KEGG R02003; MetaNetX MNXR99634

262. Undecaprenyl diphosphate synthase (rxn09345_c0), EC 2.5.1.31
   8 Isopentenyldiphosphate + Farnesyldiphosphate => 8 H+ + 8 PPi + Bactoprenyl diphosphate  (cytosol)
   KEGG R06447; MetaNetX MNXR110252

263. HISt2 (rxn05299_c0)
   H+ [extracellular space] + L-Histidine [extracellular space] <=> H+ [cytosol] + L-Histidine [cytosol]

264. THRt2 (rxn05300_c0)
   H+ [extracellular space] + L-Threonine [extracellular space] <=> H+ [cytosol] + L-Threonine [cytosol]
   MetaNetX MNXR104850

265. TYRt6 (rxn05301_c0), EC 2.A.3.1.-
   H+ [extracellular space] + L-Tyrosine [extracellular space] <=> H+ [cytosol] + L-Tyrosine [cytosol]
   MetaNetX MNXR105003

266. Arginine symporter (rxn05303_c0)
   H+ [extracellular space] + L-Arginine [extracellular space] <=> H+ [cytosol] + L-Arginine [cytosol]

267. L-arginine carboxy-lyase (agmatine-forming) (rxn00405_c0), EC 4.1.1.19
   H+ + L-Arginine => CO2 + Agmatine  (cytosol)
   KEGG R00566; MetaNetX MNXR95940

268. Agmatine iminohydrolase (rxn01029_c0), EC 3.5.3.12
   H2O + Agmatine => NH3 + N-Carbamoylputrescine  (cytosol)
   KEGG R01416; MetaNetX MNXR95529

269. PHEt6 (rxn05306_c0), EC 2.A.3.1.-
   H+ [extracellular space] + L-Phenylalanine [extracellular space] <=> H+ [cytosol] + L-Phenylalanine [cytosol]
   MetaNetX MNXR102635

270. Pantothenate reversible transport via proton symport (rxn05308_c0)
   H+ [extracellular space] + PAN [extracellular space] <=> H+ [cytosol] + PAN [cytosol]

271. ATP:pantothenate 4'-phosphotransferase (rxn12510_c0), EC 2.7.1.33
   ATP + PAN => ADP + H+ + 4-phosphopantothenate  (cytosol)
   KEGG R03018; MetaNetX MNXR103050

272. chorismate transport in/out via proton symport (rxn05519_c0)
   H+ [extracellular space] + Chorismate [extracellular space] <=> H+ [cytosol] + Chorismate [cytosol]

273. chorismate pyruvate-lyase (4-hydroxybenzoate-forming) (rxn00966_c0), EC 4.1.3.40
   Chorismate => Pyruvate + 4-Hydroxybenzoate  (cytosol)
   KEGG R01302; MetaNetX MNXR96711

274. L-tryptophan transport in via proton symport (rxn05663_c0), EC 2.A.3.1.-
   H+ [extracellular space] + L-Tryptophan [extracellular space] <=> H+ [cytosol] + L-Tryptophan [cytosol]
   MetaNetX MNXR104950

275. L-tryptophan indole-lyase (deaminating; pyruvate-forming) (rxn00473_c0), EC 4.1.99.1
   H2O + L-Tryptophan => Pyruvate + NH3 + indol  (cytosol)
   KEGG R00673; MetaNetX MNXR104941

276. Indole transport via diffusion (extracellular to periplasm) (rxn08751_c0)
   indol [cytosol] <=> indol [extracellular space]
   MetaNetX MNXR100836

277. L-valine transport in via proton symport (rxn05669_c0)
   H+ [extracellular space] + L-Valine [extracellular space] <=> H+ [cytosol] + L-Valine [cytosol]

278. F(1)-ATPase (rxn08173_c0), EC 7.1.2.2, 3.6.3.14
   ADP [cytosol] + Phosphate [cytosol] + 4 H+ [extracellular space] => H2O [cytosol] + ATP [cytosol] + 3 H+ [cytosol]
   MetaNetX MNXR96136

279. Chloride/proton antiport (rxn08233_c0)
   H+ [cytosol] + 2 Cl- [extracellular space] <=> H+ [extracellular space] + 2 Cl- [cytosol]
   MetaNetX MNXR96796

280. ATP:(R)-glycerate 2-phosphotransferase (rxn08647_c0), EC 2.7.1.165
   ATP + Glycerate => ADP + H+ + 2-Phospho-D-glycerate  (cytosol)
   KEGG R08572; MetaNetX MNXR100329

281. Lysine transporter (rxn08854_c0)
   H+ [extracellular space] + L-Lysine [extracellular space] <=> H+ [cytosol] + L-Lysine [cytosol]
   MetaNetX MNXR101266

282. L-serine via sodium symport (periplasm) (rxn09247_c0)
   Na+ [extracellular space] + L-Serine [extracellular space] <=> Na+ [cytosol] + L-Serine [cytosol]
   MetaNetX MNXR104346

283. fatty acyl-CoA synthase (n-C10:0CoA) (rxn09441_c0)
   3 H+ + 2 NADPH + Malonyl-CoA + Octanoyl-CoA => H2O + CoA + 2 NADP + CO2 + Decanoyl-CoA  (cytosol)

284. fatty-acyl-CoA synthase (n-C12:0CoA) (rxn09438_c0)
   3 H+ + 2 NADPH + Malonyl-CoA + Decanoyl-CoA => H2O + CoA + 2 NADP + CO2 + Lauroyl-CoA  (cytosol)

285. fatty-acyl-CoA synthase (n-C14:0CoA) (rxn09435_c0)
   3 H+ + 2 NADPH + Malonyl-CoA + Lauroyl-CoA => H2O + CoA + 2 NADP + CO2 + Myristoyl-CoA  (cytosol)

286. fatty-acyl-CoA synthase (n-C16:0CoA) (rxn09431_c0)
   3 H+ + 2 NADPH + Malonyl-CoA + Myristoyl-CoA => H2O + CoA + 2 NADP + CO2 + Palmitoyl-CoA  (cytosol)

287. fatty-acyl-CoA synthase (n-C18:0CoA) (rxn09427_c0)
   3 H+ + 2 NADPH + Malonyl-CoA + Palmitoyl-CoA => H2O + CoA + 2 NADP + CO2 + strcoa  (cytosol)

288. Thiamine transporter (rxn09657_c0)
   H+ [extracellular space] + Thiamin [extracellular space] <=> H+ [cytosol] + Thiamin [cytosol]

289. ATP:thiamine diphosphotransferase (rxn00440_c0), EC 2.7.6.2
   ATP + Thiamin => H+ + AMP + TPP  (cytosol)
   KEGG R00619; MetaNetX MNXR104886

290. L-cysteine reversible transport via proton symport (rxn09690_c0)
   H+ [extracellular space] + L-Cysteine [extracellular space] <=> H+ [cytosol] + L-Cysteine [cytosol]
   MetaNetX MNXR97027

291. L-Cysteine hydrogen-sulfide-lyase (deaminating; pyruvate-forming) (rxn00566_c0), EC 4.1.99.1, 4.4.1.1, 4.4.1.28
   H2O + L-Cysteine => H+ + Pyruvate + NH3 + H2S  (cytosol)
   KEGG R00782; MetaNetX MNXR96994

292. L-cysteine hydrogen-sulfide-lyase (adding HCN) (rxn02516_c0), EC 4.4.1.9
   L-Cysteine + HCN => H+ + H2S + L-3-Cyanoalanine  (cytosol)
   KEGG R02846, R03524; MetaNetX MNXR107771

293. alpha-D-glucose 1,6-phosphomutase (rxn12204_c0), EC 5.4.2.2, 2.7.5.1
   Glucose-1-phosphate <=> beta-D-Glucose 6-phosphate  (cytosol)

294. beta-D-Glucose 6-phosphate ketol-isomerase (rxn02380_c0), EC 5.3.1.9
   beta-D-Glucose 6-phosphate <=> D-fructose-6-phosphate  (cytosol)

295. sulfate transport via sodium symport (rxn12811_c0)
   2 Na+ [extracellular space] + Sulfate [extracellular space] <=> 2 Na+ [cytosol] + Sulfate [cytosol]

296. ATP:D-ribose-5-phosphate diphosphotransferase (rxn15108_c0), EC 2.7.6.1
   ATP + alpha-D-Ribose 5-phosphate => H+ + AMP + PRPP  (cytosol)

297. Ribose-5-phosphate:ammonia ligase (ADP-forming) (rxn15112_c0), EC 6.3.4.7
   ATP + NH3 + alpha-D-Ribose 5-phosphate => ADP + Phosphate + H+ + 5-Phosphoribosylamine  (cytosol)

298. 5-Phospho-D-ribosylamine:glycine ligase (ADP-forming) (rxn02895_c0), EC 6.3.4.13
   ATP + Glycine + 5-Phosphoribosylamine => ADP + Phosphate + H+ + GAR  (cytosol)
   KEGG R04144; MetaNetX MNXR103139

299. D-ribose-5-phosphate aldose-ketose-isomerase (rxn15114_c0), EC 5.3.1.6
   alpha-D-Ribose 5-phosphate <=> D-Ribulose5-phosphate  (cytosol)

300. D-Ribulose-5-phosphate 3-epimerase (rxn01116_c0), EC 5.1.3.1
   D-Ribulose5-phosphate <=> D-Xylulose5-phosphate  (cytosol)
   KEGG R01529; MetaNetX MNXR104083

301. carboxyspermidine:NADP+ oxidoreductase (rxn15947_c0), EC 1.5.1.-, 1.5.1.43
   H+ + NADPH + Putrescine + L-Aspartate4-semialdehyde <=> H2O + NADP + (2S)-2-amino-5-[(3-aminopropyl)amino]pentanoate  (cytosol)

302. carboxyspermidine carboxy-lyase (spermidine-forming) (rxn15949_c0), EC 4.1.1.-, 4.1.1.96
   H+ + (2S)-2-amino-5-[(3-aminopropyl)amino]pentanoate => CO2 + Spermidine  (cytosol)

303. Fructose-bisphosphatase (rxn33589_c0), EC 3.1.3.11
   H2O + 1,6-di-O-phosphonato-beta-D-fructofuranose => Phosphate + D-fructose-6-phosphate  (cytosol)

304. Na+ F1FO ATP synthase (rxn90055_c0), EC 7.2.2.1, 3.6.3.15
   ADP [cytosol] + Phosphate [cytosol] + H+ [cytosol] + 4 Na+ [extracellular space] => H2O [cytosol] + ATP [cytosol] + 4 Na+ [cytosol]

305. dCMP aminohydrolase (rxn01217_c0), EC 3.5.4.12
   H2O + H+ + dCMP => NH3 + dUMP  (cytosol)
   KEGG R01663; MetaNetX MNXR97185

306. 5,10-methylenetetrahydrofolate,NADPH:dUMP C-methyltransferase (rxn04464_c0), EC 2.1.1.148
   FADH2 + 5-10-Methylenetetrahydrofolate + dUMP => H+ + Tetrahydrofolate + FAD + dTMP  (cytosol)

307. ATP:dTMP phosphotransferase (rxn01513_c0), EC 2.7.4.12, 2.7.4.13, 2.7.4.9
   ATP + H+ + dTMP <=> ADP + dTDP  (cytosol)
   KEGG R02094; MetaNetX MNXR97804

308. ATP:dTDP phosphotransferase (rxn01512_c0), EC 2.7.4.6
   ATP + dTDP <=> ADP + TTP  (cytosol)
   KEGG R02093; MetaNetX MNXR101937

309. Thymidylate 5'-phosphohydrolase (rxn01145_c0), EC 3.1.3.5
   H2O + dTMP => Phosphate + Thymidine  (cytosol)
   KEGG R01569; MetaNetX MNXR102035

310. 2'-Deoxyuridine 5'-monophosphate phosphohydrolase (rxn01521_c0), EC 3.1.3.5
   H2O + dUMP => Phosphate + Deoxyuridine  (cytosol)
   KEGG R02102; MetaNetX MNXR102028

311. ATP:deoxyuridine 5'-phosphotransferase (rxn01518_c0), EC 2.7.1.145, 2.7.1.21, 2.7.1.75
   ATP + Deoxyuridine => ADP + H+ + dUMP  (cytosol)
   KEGG R02099; MetaNetX MNXR97817

312. 2'-Deoxyguanosine 5'-triphosphate diphosphohydrolase (rxn01351_c0), EC 3.6.1.23, 3.6.1.9, 3.6.1.19
   H2O + dGTP => 2 H+ + PPi + dGMP  (cytosol)
   KEGG R01855; MetaNetX MNXR102049

313. 2'-Deoxyadenosine 5'-monophosphate phosphohydrolase (rxn01507_c0), EC 3.1.3.5
   H2O + dAMP => Phosphate + Deoxyadenosine  (cytosol)
   KEGG R02088; MetaNetX MNXR102036

314. sulfate-transporting ATPase (rxn05153_c0), EC 3.6.3.25
   H2O [cytosol] + ATP [cytosol] + Sulfate [extracellular space] => ADP [cytosol] + Phosphate [cytosol] + H+ [cytosol] + Sulfate [cytosol]
   MetaNetX MNXR104655

315. Inosine 5'-triphosphate pyrophosphohydrolase (rxn00514_c0), EC 3.6.1.23, 3.6.1.9, 3.6.1.19
   H2O + ITP => 2 H+ + PPi + IMP  (cytosol)
   KEGG R00720; MetaNetX MNXR102056

316. IMP:NAD+ oxidoreductase (rxn00834_c0), EC 1.1.1.205
   H2O + NAD + IMP <=> H+ + NADH + XMP  (cytosol)
   KEGG R01130; MetaNetX MNXR100830

317. IMP:L-aspartate ligase (GDP-forming) (rxn00838_c0), EC 6.3.4.4
   GTP + L-Aspartate + IMP => Phosphate + 2 H+ + GDP + Adenylosuccinate  (cytosol)
   KEGG R01135; MetaNetX MNXR95495

318. 2'-Deoxycytidine 5'-monophosphate phosphohydrolase (rxn01218_c0), EC 3.1.3.5
   H2O + dCMP => Phosphate + Deoxycytidine  (cytosol)
   KEGG R01664; MetaNetX MNXR102033

319. ATP:dCDP phosphotransferase (rxn01673_c0), EC 2.7.4.6
   ATP + dCDP <=> ADP + dCTP  (cytosol)
   KEGG R02326; MetaNetX MNXR101939

320. acyl-coenzyme A ligase (rxn05736_c0), EC 6.2.1.2, 6.2.1.3
   ATP + CoA + Myristic acid => H+ + AMP + PPi + Myristoyl-CoA  (cytosol)

321. dUTP nucleotidohydrolase (rxn01519_c0), EC 3.6.1.23, 3.6.1.9, 3.6.1.19
   H2O + dUTP => 2 H+ + PPi + dUMP  (cytosol)
   KEGG R02100; MetaNetX MNXR97822

322. dCMP deaminase (CMP) (rxn10054_c0), EC 3.5.4.12
   H2O + H+ + CMP => NH3 + UMP  (cytosol)

323. CoA transporter (rxn10832_c0)
   CoA [extracellular space] <=> CoA [cytosol]

324. zinc transport via ABC system (rxn05150_c0), EC 3.A.1.15.-, 7.2.2.s
   H2O [cytosol] + ATP [cytosol] + Zn2+ [extracellular space] => ADP [cytosol] + Phosphate [cytosol] + H+ [cytosol] + Zn2+ [cytosol]
   Genes: MGYG000311145_8_18136_20136
   MetaNetX MNXR105281

325. Zn2+-exporting ATPase (rxn09388_c0), EC 3.6.3.5, 7.2.2.j
   H2O [cytosol] + ATP [cytosol] + Zn2+ [cytosol] => ADP [cytosol] + Phosphate [cytosol] + H+ [cytosol] + Zn2+ [extracellular space]
   Genes: MGYG000311145_8_18136_20136
   MetaNetX MNXR105277

326. Cobalt-ABC transport (rxn05166_c0)
   H2O [cytosol] + ATP [cytosol] + Co2+ [extracellular space] => ADP [cytosol] + Phosphate [cytosol] + H+ [cytosol] + Co2+ [cytosol]
   Genes: MGYG000311145_2_98391_96670 or MGYG000311145_8_18136_20136

327. Cobalt (Co+2) ABC transporter (periplasm) (rxn08239_c0)
   H2O [cytosol] + ATP [cytosol] + Co2+ [cytosol] => ADP [cytosol] + Phosphate [cytosol] + H+ [cytosol] + Co2+ [extracellular space]
   Genes: MGYG000311145_2_98391_96670 or MGYG000311145_8_18136_20136

328. nickel transport via ABC system (rxn05174_c0), EC 3.6.3.24, 7.2.2.i
   H2O [cytosol] + ATP [cytosol] + Ni2+ [extracellular space] => ADP [cytosol] + Phosphate [cytosol] + H+ [cytosol] + Ni2+ [cytosol]
   Genes: MGYG000311145_15_9662_12376 or MGYG000311145_2_98391_96670 or MGYG000311145_8_18136_20136

329. Nickle (Ni+2) ABC transporter (periplasm) (rxn08989_c0)
   H2O [cytosol] + ATP [cytosol] + Ni2+ [cytosol] => ADP [cytosol] + Phosphate [cytosol] + H+ [cytosol] + Ni2+ [extracellular space]
   Genes: MGYG000311145_15_9662_12376 or MGYG000311145_2_98391_96670 or MGYG000311145_8_18136_20136

330. calcium efflux  via ABC system (rxn05513_c0), EC 3.6.3.-, 3.6.3.8, 7.2.2.h
   H2O [cytosol] + ATP [cytosol] + Ca2+ [cytosol] => ADP [cytosol] + Phosphate [cytosol] + H+ [cytosol] + Ca2+ [extracellular space]
   Genes: MGYG000311145_15_9650_12373 or MGYG000311145_2_48970_46556 or MGYG000311145_8_18136_20136
   MetaNetX MNXR96435

331. calcium transport via ABC system (rxn10447_c0), EC 3.6.3.-
   H2O [cytosol] + ATP [cytosol] + Ca2+ [extracellular space] => ADP [cytosol] + Phosphate [cytosol] + H+ [cytosol] + Ca2+ [cytosol]
   Genes: MGYG000311145_15_9650_12373 or MGYG000311145_2_48970_46556 or MGYG000311145_8_18136_20136
   MetaNetX MNXR96434

332. Cadmium-translocating P-type ATPase (rxn05516_c0), EC 3.6.3.3, 3.6.3.46, 3.A.3.-.-
   H2O [cytosol] + ATP [cytosol] + Cd2+ [cytosol] => ADP [cytosol] + Phosphate [cytosol] + H+ [cytosol] + Cd2+ [extracellular space]
   Genes: MGYG000311145_15_9653_12253 or MGYG000311145_8_18133_20136

333. cadmium transport in via ABC system (rxn10453_c0)
   H2O [cytosol] + ATP [cytosol] + Cd2+ [extracellular space] => ADP [cytosol] + Phosphate [cytosol] + H+ [cytosol] + Cd2+ [cytosol]
   Genes: MGYG000311145_15_9653_12253 or MGYG000311145_8_18133_20136

334. Copper-transporting ATPase (rxn05528_c0), EC 3.6.3.-, 3.6.3.4, 3.A.3.-.-
   H2O [cytosol] + ATP [cytosol] + Cu2+ [cytosol] => ADP [cytosol] + Phosphate [cytosol] + H+ [cytosol] + Cu2+ [extracellular space]
   Genes: MGYG000311145_8_18127_20022
   MetaNetX MNXR96950

335. Copper transport via ABC system (rxn10481_c0)
   H2O [cytosol] + ATP [cytosol] + Cu2+ [extracellular space] => ADP [cytosol] + Phosphate [cytosol] + H+ [cytosol] + Cu2+ [cytosol]
   Genes: MGYG000311145_8_18127_20022

336. NADPH:oxidized-thioredoxin oxidoreductase (rxn05289_c0), EC 1.8.1.9, 1.6.4.5
   H+ + NADPH + trdox => NADP + trdrd  (cytosol)
   KEGG R02016; MetaNetX MNXR104766

337. acetyl-phosphate ammonia:thioredoxin disulfide oxidoreductase(glycine-forming) (rxn11676_c0), EC 1.21.4.2
   Phosphate + H+ + Glycine + trdrd => H2O + Acetylphosphate + NH3 + trdox  (cytosol)
   KEGG R07226; MetaNetX MNXR110913

338. 5-methyltetrahydrofolate:ferredoxin oxidoreductase (rxn05942_c0), EC 1.5.7.1
   2 H+ + 2 Reducedferredoxin + 5-10-Methylenetetrahydrofolate => 2 Oxidizedferredoxin + 5-Methyltetrahydrofolate  (cytosol)

339. 4-cresol:acceptor oxidoreductase (methyl-hydroxylating) (rxn06214_c0), EC 1.17.99.1
   H2O + 4 Oxidizedferredoxin + p-Cresol <=> 4 H+ + p-Hydroxybenzaldehyde + 4 Reducedferredoxin  (cytosol)

340. Na(+)-translocating ferredoxin:NAD(+) oxidoreductase complex (rxn90053_c0)
   H+ [cytosol] + NAD [cytosol] + 2 Na+ [cytosol] + 2 Reducedferredoxin [cytosol] => NADH [cytosol] + 2 Na+ [extracellular space] + 2 Oxidizedferredoxin [cytosol]